Propanoate metabolism in Homo sapiens
Subsystem of blankName (saracardoso/Metabolic_Models), a genome-scale metabolic model of Homo sapiens. It holds 21 reactions and 45 genes.

- ATP + CoA + propanoate => AMP + PPi + propanoyl-CoA in the cytosol. MAR00153 (EC 6.2.1.17, 6.2.1.1, 3.1.2.2), encoded by ACSS3 or ACSS2 or ACSS1. PMID 11013297, 11013297, 10843999, 11150295, 1924964, 2009071, 7341659. Closed in the default model.
- AMP + H+ + propanoyl-CoA => CoA + propinol adenylate in the cytosol. MAR04331 (EC 6.2.1.17, 6.2.1.1), encoded by ACSS3 or ACSS2 or ACSS1. PMID 10843999, 1924964, 2009071, 2884217, 7341659. Closed in the default model.
- H2O + OAA + propanoyl-CoA => 2-methylcitrate + CoA + H+ in the cytosol. MAR08078, no gene assigned.
- 2-oxobutyrate + CoA + NAD+ => CO2 + NADH + propanoyl-CoA in the mitochondria. MAR03800 (EC 1.2.7.2), encoded by BCKDHB and DLD and DBT and BCKDHA. PMID 2649080, 283398, 3718468, 9381974.
- FAD + propanoyl-CoA => acrylyl-CoA + FADH2 in the mitochondria. MAR03212 (EC 1.3.99.3), encoded by ACAD10 or ACADM or ACADS or ACAD8 or ACAD9 or ACADSB or ACAD11. Closed in the default model.
- AMP + PPi + propanoyl-CoA => ATP + CoA + propanoate in the mitochondria. MAR03797 (EC 6.2.1.17), encoded by ACSS3 or ACSS2 or ACSS1. PMID 10843999, 11150295, 1924964, 2009071, 7341659. Closed in the default model.
- ATP + H+ + propanoate => PPi + propinol adenylate in the mitochondria. MAR04460 (EC 6.2.1.1, 6.2.1.17), encoded by ACSS3 or ACSS2 or ACSS1. PMID 10843999, 1924964, 2009071, 2884217, 7341659. Closed in the default model.
- 2 propanoyl-CoA <=> CoA + 2-Methyl-3-Oxo-Valeryl Coenzyme A in the mitochondria. Formation of 2-Methyl-3-Oxo-Valeryl Coa (EC 2.3.1.9), encoded by ACAT1.
- H2O + 2-Methyl-3-Oxo-Valeryl Coenzyme A => CoA + H+ + 2-Methyl-3-Oxo-Valerate in the mitochondria. Formation of 2-Methyl-3-Oxo-Valerate, no gene assigned.
- H+ + malonyl-CoA => acetyl-CoA + CO2 in the cytosol. MAR04105 (EC 4.1.1.9), encoded by MLYCD. PMID 101148, 10455107, 15003260, 4180063, 4731972, 5578610, 9869665.
- H+ + malonyl-CoA => acetyl-CoA + CO2 in the mitochondria. MAR04106 (EC 4.1.1.9), encoded by MLYCD. PMID 101148, 10455107, 15003260, 4180063, 4731972, 5578610, 9869665.
- H+ + malonyl-CoA => acetyl-CoA + CO2 in the peroxisome. MAR04107 (EC 4.1.1.9), encoded by MLYCD. PMID 101148, 10455107, 15003260, 4180063, 4731972, 5578610, 9869665.
- ATP + H+ + propanoate => PPi + propinol adenylate in the cytosol. MAR04459 (EC 6.2.1.1, 6.2.1.17), encoded by ACSS3 or ACSS2 or ACSS1. PMID 10843999, 1924964, 2009071, 2884217, 7341659. Closed in the default model.
- acetoacetate + H+ => acetone + CO2 in the mitochondria. MAR04464 (EC 4.1.1.4), no gene assigned. PMID 4076528, 4624981, 963888.
- 3-hydroxypropionyl-CoA + H2O => CoA + H+ + hydracrylate in the mitochondria. MAR04741 (EC 3.1.2.4), encoded by HIBCH. PMID 10989434, 8188708, 8824301.
- hydracrylate + NAD+ => 3-oxopropanoate + H+ + NADH in the mitochondria. MAR04497 (EC 1.1.1.59), encoded by DHCR24. PMID 13672942.
- 3-oxopropanoate + CoA + NAD+ => acetyl-CoA + CO2 + NADH in the mitochondria. MAR04282 (EC 1.2.1.18, 1.2.1.27), encoded by ALDH6A1. PMID 10989432, 1527093, 2768248, 4285894.
- 2 H+ + malonyl-CoA + NADPH => H2O + NADP+ + 3-oxopropionyl-CoA in the mitochondria. MAR09803, no gene assigned. Closed in the default model.
- 3-hydroxypropionyl-CoA + NADP+ => H+ + NADPH + 3-oxopropionyl-CoA in the mitochondria. MAR09804 (EC 1.1.1.-), encoded by HSD17B14 or HSD3B7 or DHRS2 or HTATIP2 or RDH10 or MDH1B or RDH12 or CBR4 or CTBP1 or RDH13 or BDH2 or HSD11B1L or SDR9C7 or SDR16C5 or HSD11B2 or SDR42E2 or SDR42E1 or WWOX or AKR1C1 or ADH5 or AKR1B10 or HSD17B11 or AKR1C4 or HSD17B8 or AKR1B15 or RDH14. Closed in the default model.
- ATP + CoA + propanoate => ADP + Pi + propanoyl-CoA in the cytosol. Acetate Coenzyme A Ligase (ADP-Forming) (EC 6.2.1.13), encoded by ACSS2. PMID 10843999. Closed in the default model.
- H+ + NADH + 2-Methyl-3-Oxo-Valerate <=> NAD+ + 2-Methyl-3-Hydroxy-Valerate in the cytosol. Formation of 2-Methyl-3-Hydroxy-Valerate, no gene assigned.

Genes: ACSS3, ACSS2, ACSS1, ACAD10, ACADM, ACADS, ACAD8, ACAD9, ACADSB, ACAD11, BCKDHB, DLD, DBT, BCKDHA, MLYCD, ALDH6A1, DHCR24, HIBCH, HSD17B14, HSD3B7, DHRS2, HTATIP2, RDH10, MDH1B, RDH12, CBR4, CTBP1, RDH13, BDH2, HSD11B1L, SDR9C7, SDR16C5, HSD11B2, SDR42E2, SDR42E1, WWOX, AKR1C1, ADH5, AKR1B10, HSD17B11, AKR1C4, HSD17B8, AKR1B15, RDH14, ACAT1